A KEGG organism pathway
Organism: Salmonella enterica subsp. enterica serovar Gallinarum/pullorum CDC1983-67 (Prokaryotes > Bacteria > Enterobacteria > Salmonella) (part 1 of 3)
Projected from a reference pathway through KEGG orthologs, so not all of it need apply to this organism.

[Reaction sequence 1]
(1) Pyruvate <=> (S)-2-Acetolactate. (S)-2-Acetolactate + CO2 <=> 2 Pyruvate (R00226, EC 2.2.1.6). Catalysed by acetolactate synthase I/II/III large subunit: ilvG (SPUCDC_3509), ilvB (SPUCDC_3757); acetolactate synthase I/III small subunit: ilvH (SPUCDC_0124), ilvN (SPUCDC_3758); acetolactate synthase II small subunit: ilvM (SPUCDC_3508).
(2) (S)-2-Acetolactate <=> 3-Hydroxy-3-methyl-2-oxobutanoic acid (R05071, EC 1.1.1.86). Catalysed by ketol-acid reductoisomerase: ilvC (SPUCDC_3501).
(3) 3-Hydroxy-3-methyl-2-oxobutanoic acid <=> (R)-2,3-Dihydroxy-3-methylbutanoate. (R)-2,3-Dihydroxy-3-methylbutanoate + NADP+ <=> 3-Hydroxy-3-methyl-2-oxobutanoic acid + NADPH + H+ (R04440, EC 1.1.1.86). Catalysed by ketol-acid reductoisomerase: ilvC.
- Alternative to steps 2-3: (S)-2-Acetolactate => (R)-2,3-Dihydroxy-3-methylbutanoate. (R)-2,3-Dihydroxy-3-methylbutanoate + NADP+ <=> (S)-2-Acetolactate + NADPH + H+ (R04439, EC 1.1.1.86). Catalysed by ketol-acid reductoisomerase: ilvC.
(4) (R)-2,3-Dihydroxy-3-methylbutanoate <=> 3-Methyl-2-oxobutanoic acid. (R)-2,3-Dihydroxy-3-methylbutanoate <=> 3-Methyl-2-oxobutanoic acid + H2O (R04441, EC 4.2.1.9). Catalysed by dihydroxy-acid dehydratase: ilvD (SPUCDC_3506), SPUCDC_4035.
(5) 3-Methyl-2-oxobutanoic acid <=> L-Valine. L-Valine + 2-Oxoglutarate <=> 3-Methyl-2-oxobutanoic acid + L-Glutamate (R01214, EC 2.6.1.42). Catalysed by branched-chain amino acid aminotransferase: ilvE (SPUCDC_3507).
(6) New starting compound: 2-Oxobutanoate <=> (S)-2-Aceto-2-hydroxybutanoate. Pyruvate + 2-Oxobutanoate <=> (S)-2-Aceto-2-hydroxybutanoate + CO2 (R08648, EC 2.2.1.6). Catalysed by acetolactate synthase I/II/III large subunit: ilvG, ilvB; acetolactate synthase I/III small subunit: ilvH, ilvN; acetolactate synthase II small subunit: ilvM.
(7) (S)-2-Aceto-2-hydroxybutanoate <=> (R)-3-Hydroxy-3-methyl-2-oxopentanoate (R05069, EC 1.1.1.86). Catalysed by ketol-acid reductoisomerase: ilvC.
(8) (R)-3-Hydroxy-3-methyl-2-oxopentanoate <=> (R)-2,3-Dihydroxy-3-methylpentanoate. (R)-2,3-Dihydroxy-3-methylpentanoate + NADP+ <=> (R)-3-Hydroxy-3-methyl-2-oxopentanoate + NADPH + H+ (R05068, EC 1.1.1.86). Catalysed by ketol-acid reductoisomerase: ilvC.
(9) (R)-2,3-Dihydroxy-3-methylpentanoate <=> (S)-3-Methyl-2-oxopentanoic acid. (R)-2,3-Dihydroxy-3-methylpentanoate <=> (S)-3-Methyl-2-oxopentanoic acid + H2O (R05070, EC 4.2.1.9). Catalysed by dihydroxy-acid dehydratase: ilvD, SPUCDC_4035.
(10) (S)-3-Methyl-2-oxopentanoic acid <=> L-Isoleucine. L-Isoleucine + 2-Oxoglutarate <=> (S)-3-Methyl-2-oxopentanoic acid + L-Glutamate (R02199, EC 2.6.1.42). Catalysed by branched-chain amino acid aminotransferase: ilvE.

[Reaction sequence 2]
(1) 5-Phospho-alpha-D-ribose 1-diphosphate <=> 1-(5-Phospho-D-ribosyl)-ATP. 1-(5-Phospho-D-ribosyl)-ATP + Diphosphate <=> ATP + 5-Phospho-alpha-D-ribose 1-diphosphate (R01071, EC 2.4.2.17). Catalysed by ATP phosphoribosyltransferase: hisG (SPUCDC_0827).
(2) 1-(5-Phospho-D-ribosyl)-ATP <=> Phosphoribosyl-AMP. 1-(5-Phospho-D-ribosyl)-ATP + H2O <=> Phosphoribosyl-AMP + Diphosphate (R04035, EC 3.6.1.31). Catalysed by phosphoribosyl-AMP cyclohydrolase / phosphoribosyl-ATP pyrophosphohydrolase: hisI (SPUCDC_0820).
(3) Phosphoribosyl-AMP <=> 5-(5-Phospho-D-ribosylaminoformimino)-1-(5-phosphoribosyl)-imidazole-4-carboxamide. Phosphoribosyl-AMP + H2O <=> 5-(5-Phospho-D-ribosylaminoformimino)-1-(5-phosphoribosyl)-imidazole-4-carboxamide (R04037, EC 3.5.4.19). Catalysed by phosphoribosyl-AMP cyclohydrolase / phosphoribosyl-ATP pyrophosphohydrolase: hisI.
(4) 5-(5-Phospho-D-ribosylaminoformimino)-1-(5-phosphoribosyl)-imidazole-4-carboxamide <=> N-(5'-Phospho-D-1'-ribulosylformimino)-5-amino-1-(5''-phospho-D-ribosyl)-4-imidazolecarboxamide (R04640, EC 5.3.1.16). Catalysed by phosphoribosylformimino-5-aminoimidazole carboxamide ribotide isomerase: hisA (SPUCDC_0822).
(5) N-(5'-Phospho-D-1'-ribulosylformimino)-5-amino-1-(5''-phospho-D-ribosyl)-4-imidazolecarboxamide <=> D-erythro-1-(Imidazol-4-yl)glycerol 3-phosphate. N-(5'-Phospho-D-1'-ribulosylformimino)-5-amino-1-(5''-phospho-D-ribosyl)-4-imidazolecarboxamide + L-Glutamine <=> D-erythro-1-(Imidazol-4-yl)glycerol 3-phosphate + 1-(5'-Phosphoribosyl)-5-amino-4-imidazolecarboxamide + L-Glutamate (R04558, EC 4.3.2.10). Catalysed by imidazole glycerol-phosphate synthase subunit HisF: hisF (SPUCDC_0821); imidazole glycerol-phosphate synthase subunit HisH: hisH (SPUCDC_0823).
(6) D-erythro-1-(Imidazol-4-yl)glycerol 3-phosphate <=> 3-(Imidazol-4-yl)-2-oxopropyl phosphate. D-erythro-1-(Imidazol-4-yl)glycerol 3-phosphate <=> 3-(Imidazol-4-yl)-2-oxopropyl phosphate + H2O (R03457, EC 4.2.1.19). Catalysed by imidazoleglycerol-phosphate dehydratase / histidinol-phosphatase: hisB (SPUCDC_0824).
(7) 3-(Imidazol-4-yl)-2-oxopropyl phosphate <=> L-Histidinol phosphate. L-Histidinol phosphate + 2-Oxoglutarate <=> 3-(Imidazol-4-yl)-2-oxopropyl phosphate + L-Glutamate (R03243, EC 2.6.1.9). Catalysed by histidinol-phosphate aminotransferase: hisC (SPUCDC_0825).
(8) L-Histidinol phosphate <=> L-Histidinol. L-Histidinol phosphate + H2O <=> L-Histidinol + Orthophosphate (R03013, EC 3.1.3.15). Catalysed by imidazoleglycerol-phosphate dehydratase / histidinol-phosphatase: hisB.
(9) L-Histidinol <=> L-Histidinal. L-Histidinol + NAD+ <=> L-Histidinal + NADH + H+ (R03012, EC 1.1.1.23). Catalysed by histidinol dehydrogenase: hisD (SPUCDC_0826).
(10) L-Histidinal <=> L-Histidine. L-Histidinal + H2O + NAD+ <=> L-Histidine + NADH + H+ (R01163, EC 1.1.1.23). Catalysed by histidinol dehydrogenase: hisD.

[Reaction sequence 3]
(1) GTP <=> 2,5-Diamino-6-(5-phospho-D-ribosylamino)pyrimidin-4(3H)-one. GTP + 4 H2O <=> Formate + 2,5-Diamino-6-(5-phospho-D-ribosylamino)pyrimidin-4(3H)-one + 2 Orthophosphate (R00425, EC 3.5.4.25). Catalysed by GTP cyclohydrolase II: ribA (SPUCDC_1522).
(2) 2,5-Diamino-6-(5-phospho-D-ribosylamino)pyrimidin-4(3H)-one <=> 5-Amino-6-(5'-phosphoribosylamino)uracil. 2,5-Diamino-6-(5-phospho-D-ribosylamino)pyrimidin-4(3H)-one + H2O <=> 5-Amino-6-(5'-phosphoribosylamino)uracil + Ammonia (R03459, EC 3.5.4.26). Catalysed by diaminohydroxyphosphoribosylaminopyrimidine deaminase / 5-amino-6-(5-phosphoribosylamino)uracil reductase: ribD (SPUCDC_2537).
(3) 5-Amino-6-(5'-phosphoribosylamino)uracil <=> 5-Amino-6-(5'-phospho-D-ribitylamino)uracil. 5-Amino-6-(5'-phospho-D-ribitylamino)uracil + NADP+ <=> 5-Amino-6-(5'-phosphoribosylamino)uracil + NADPH + H+ (R03458, EC 1.1.1.193). Catalysed by diaminohydroxyphosphoribosylaminopyrimidine deaminase / 5-amino-6-(5-phosphoribosylamino)uracil reductase: ribD.
(4) 5-Amino-6-(5'-phospho-D-ribitylamino)uracil <=> 5-Amino-6-(1-D-ribitylamino)uracil. 5-Amino-6-(5'-phospho-D-ribitylamino)uracil + H2O <=> 5-Amino-6-(1-D-ribitylamino)uracil + Orthophosphate (R07280, EC 3.1.3.104). Catalysed by FMN hydrolase / 5-amino-6-(5-phospho-D-ribitylamino)uracil phosphatase: SPUCDC_2087; FMN hydrolase / 5-amino-6-(5-phospho-D-ribitylamino)uracil phosphatase: SPUCDC_3468.
(5) New starting compound: D-Ribulose 5-phosphate <=> L-3,4-Dihydroxybutan-2-one 4-phosphate. D-Ribulose 5-phosphate <=> L-3,4-Dihydroxybutan-2-one 4-phosphate + Formate (R07281, EC 4.1.99.12). Catalysed by 3,4-dihydroxy 2-butanone 4-phosphate synthase: ribB (SPUCDC_3192).
(6) 5-Amino-6-(1-D-ribitylamino)uracil + L-3,4-Dihydroxybutan-2-one 4-phosphate <=> 6,7-Dimethyl-8-(D-ribityl)lumazine. 5-Amino-6-(1-D-ribitylamino)uracil + L-3,4-Dihydroxybutan-2-one 4-phosphate <=> 6,7-Dimethyl-8-(D-ribityl)lumazine + 2 H2O + Orthophosphate (R04457, EC 2.5.1.78). Catalysed by 6,7-dimethyl-8-ribityllumazine synthase: ribH (SPUCDC_2536).
(7) 6,7-Dimethyl-8-(D-ribityl)lumazine <=> Riboflavin. 2 6,7-Dimethyl-8-(D-ribityl)lumazine <=> Riboflavin + 5-Amino-6-(1-D-ribitylamino)uracil (R00066, EC 2.5.1.9). Catalysed by riboflavin synthase: ribE (SPUCDC_1240).
(8) Riboflavin <=> FMN. ATP + Riboflavin <=> ADP + FMN (R00549, EC 2.7.1.26). Catalysed by riboflavin kinase / FMN adenylyltransferase: ribF (SPUCDC_0048).
(9) FMN <=> FAD. ATP + FMN <=> Diphosphate + FAD (R00161, EC 2.7.7.2). Catalysed by riboflavin kinase / FMN adenylyltransferase: ribF.

[Reaction sequence 4]
(1) Chorismate <=> Isochorismate (R01717, EC 5.4.4.2). Catalysed by isochorismate synthase: entC (SPUCDC_2357); menaquinone-specific isochorismate synthase: menF (SPUCDC_0580).
(2) Isochorismate <=> 2-Succinyl-5-enolpyruvyl-6-hydroxy-3-cyclohexene-1-carboxylate. Isochorismate + 2-Oxoglutarate <=> 2-Succinyl-5-enolpyruvyl-6-hydroxy-3-cyclohexene-1-carboxylate + CO2 (R08165, EC 2.2.1.9). Catalysed by 2-succinyl-5-enolpyruvyl-6-hydroxy-3-cyclohexene-1-carboxylate synthase: menD (SPUCDC_0581).
(3) 2-Succinyl-5-enolpyruvyl-6-hydroxy-3-cyclohexene-1-carboxylate <=> (1R,6R)-6-Hydroxy-2-succinylcyclohexa-2,4-diene-1-carboxylate. 2-Succinyl-5-enolpyruvyl-6-hydroxy-3-cyclohexene-1-carboxylate <=> (1R,6R)-6-Hydroxy-2-succinylcyclohexa-2,4-diene-1-carboxylate + Pyruvate (R08166, EC 4.2.99.20). Catalysed by 2-succinyl-6-hydroxy-2,4-cyclohexadiene-1-carboxylate synthase: SPUCDC_0582.
(4) (1R,6R)-6-Hydroxy-2-succinylcyclohexa-2,4-diene-1-carboxylate <=> 2-Succinylbenzoate. 2-Succinylbenzoate + H2O <=> (1R,6R)-6-Hydroxy-2-succinylcyclohexa-2,4-diene-1-carboxylate (R04031, EC 4.2.1.113). Catalysed by o-succinylbenzoate synthase: menC (SPUCDC_0584).
(5) 2-Succinylbenzoate <=> 2-Succinylbenzoyl-CoA. ATP + 2-Succinylbenzoate + CoA <=> AMP + Diphosphate + 2-Succinylbenzoyl-CoA (R04030, EC 6.2.1.26). Catalysed by o-succinylbenzoate---CoA ligase: menE (SPUCDC_0585).
(6) 2-Succinylbenzoyl-CoA <=> 1,4-Dihydroxy-2-naphthoyl-CoA. 2-Succinylbenzoyl-CoA <=> 1,4-Dihydroxy-2-naphthoyl-CoA + H2O (R07263, EC 4.1.3.36). Catalysed by naphthoate synthase: menB (SPUCDC_0583).
(7) 1,4-Dihydroxy-2-naphthoyl-CoA <=> 1,4-Dihydroxy-2-naphthoate. 1,4-Dihydroxy-2-naphthoyl-CoA + H2O <=> 1,4-Dihydroxy-2-naphthoate + CoA (R07262, EC 3.1.2.28). Catalysed by 1,4-dihydroxy-2-naphthoyl-CoA hydrolase: SPUCDC_1183.
(8) 1,4-Dihydroxy-2-naphthoate + all-trans-Polyprenyl diphosphate <=> Demethylmenaquinol. all-trans-Polyprenyl diphosphate + 1,4-Dihydroxy-2-naphthoate <=> Demethylmenaquinol + Diphosphate + CO2 (R10757, EC 2.5.1.74). Catalysed by 1,4-dihydroxy-2-naphthoate polyprenyltransferase: menA (SPUCDC_3558).
(9) Demethylmenaquinol <=> Menaquinol. Demethylmenaquinol + S-Adenosyl-L-methionine <=> Menaquinol + S-Adenosyl-L-homocysteine (R09736, EC 2.1.1.163). Catalysed by demethylmenaquinone methyltransferase / 2-methoxy-6-polyprenyl-1,4-benzoquinol methylase: ubiE (SPUCDC_3447).

[Reaction sequence 5]
(1) Chorismate <=> 4-Hydroxybenzoate. 4-Hydroxybenzoate + Pyruvate <=> Chorismate (R01302, EC 4.1.3.40). Catalysed by chorismate lyase: ubiC (SPUCDC_4209).
(2) 4-Hydroxybenzoate + all-trans-Polyprenyl diphosphate <=> 4-Hydroxy-3-polyprenylbenzoate. all-trans-Polyprenyl diphosphate + 4-Hydroxybenzoate <=> 4-Hydroxy-3-polyprenylbenzoate + Diphosphate (R05000, EC 2.5.1.39). Catalysed by 4-hydroxybenzoate polyprenyltransferase: ubiA (SPUCDC_4210).
(3) 4-Hydroxy-3-polyprenylbenzoate <=> 2-Polyprenylphenol. 2-Polyprenylphenol + CO2 <=> 4-Hydroxy-3-polyprenylbenzoate (R04985, EC 4.1.1.98). Catalysed by 4-hydroxy-3-polyprenylbenzoate decarboxylase: SPUCDC_3439; flavin prenyltransferase: ubiX (SPUCDC_0529), SPUCDC_2905.
(4) 2-Polyprenylphenol <=> 2-Polyprenyl-6-hydroxyphenol. 2-Polyprenylphenol + NADPH + H+ + Oxygen <=> 2-Polyprenyl-6-hydroxyphenol + NADP+ + H2O (R08768, EC 1.14.13.240). Catalysed by 2-polyprenylphenol 6-hydroxylase: visC (SPUCDC_3042).
(5) 2-Polyprenyl-6-hydroxyphenol <=> 2-Polyprenyl-6-methoxyphenol. 2-Polyprenyl-6-hydroxyphenol + S-Adenosyl-L-methionine <=> 2-Polyprenyl-6-methoxyphenol + S-Adenosyl-L-homocysteine (R08769, EC 2.1.1.222). Catalysed by 2-polyprenyl-6-hydroxyphenyl methylase / 3-demethylubiquinone-9 3-methyltransferase: ubiG (SPUCDC_0615).
(6) 2-Polyprenyl-6-methoxyphenol <=> 2-Methoxy-6-all-trans-polyprenyl-1,4-benzoquinol. 2-Polyprenyl-6-methoxyphenol + Oxygen <=> 2-Methoxy-6-all-trans-polyprenyl-1,4-benzoquinol + H2O (R12658, EC 1.14.13.-). Catalysed by 2-octaprenyl-6-methoxyphenol hydroxylase: ubiH (SPUCDC_3043).
(7) 2-Methoxy-6-all-trans-polyprenyl-1,4-benzoquinol <=> 5-Methoxy-2-methyl-3-(all-trans-polyprenyl)benzene-1,4-diol. S-Adenosyl-L-methionine + 2-Methoxy-6-all-trans-polyprenyl-1,4-benzoquinol <=> S-Adenosyl-L-homocysteine + 5-Methoxy-2-methyl-3-(all-trans-polyprenyl)benzene-1,4-diol (R09737, EC 2.1.1.201). Catalysed by demethylmenaquinone methyltransferase / 2-methoxy-6-polyprenyl-1,4-benzoquinol methylase: ubiE.
(8) 5-Methoxy-2-methyl-3-(all-trans-polyprenyl)benzene-1,4-diol <=> 3-Demethylubiquinol. 5-Methoxy-2-methyl-3-(all-trans-polyprenyl)benzene-1,4-diol + Reduced acceptor + Oxygen <=> 3-Demethylubiquinol + Acceptor + H2O (R12067, EC 1.14.99.60). Catalysed by 3-demethoxyubiquinol 3-hydroxylase: ubiF (SPUCDC_2273).
(9) 3-Demethylubiquinol <=> Ubiquinol. S-Adenosyl-L-methionine + 3-Demethylubiquinol <=> S-Adenosyl-L-homocysteine + Ubiquinol (R12657, EC 2.1.1.64). Catalysed by 2-polyprenyl-6-hydroxyphenyl methylase / 3-demethylubiquinone-9 3-methyltransferase: ubiG.

[Reaction sequence 6]
(1) D-Glyceraldehyde 3-phosphate + Pyruvate <=> 1-Deoxy-D-xylulose 5-phosphate. Pyruvate + D-Glyceraldehyde 3-phosphate <=> 1-Deoxy-D-xylulose 5-phosphate + CO2 (R05636, EC 2.2.1.7). Catalysed by 1-deoxy-D-xylulose-5-phosphate synthase: dxs (SPUCDC_2531).
(2) 1-Deoxy-D-xylulose 5-phosphate <=> 2-C-Methyl-D-erythritol 4-phosphate. 2-C-Methyl-D-erythritol 4-phosphate + NADP+ <=> 1-Deoxy-D-xylulose 5-phosphate + NADPH + H+ (R05688, EC 1.1.1.267). Catalysed by 1-deoxy-D-xylulose-5-phosphate reductoisomerase: dxr (SPUCDC_0239).
(3) 2-C-Methyl-D-erythritol 4-phosphate <=> 4-(Cytidine 5'-diphospho)-2-C-methyl-D-erythritol. 2-C-Methyl-D-erythritol 4-phosphate + CTP <=> 4-(Cytidine 5'-diphospho)-2-C-methyl-D-erythritol + Diphosphate (R05633, EC 2.7.7.60). Catalysed by 2-C-methyl-D-erythritol 4-phosphate cytidylyltransferase: ispD (SPUCDC_2915).
(4) 4-(Cytidine 5'-diphospho)-2-C-methyl-D-erythritol <=> 2-Phospho-4-(cytidine 5'-diphospho)-2-C-methyl-D-erythritol. 4-(Cytidine 5'-diphospho)-2-C-methyl-D-erythritol + ATP <=> 2-Phospho-4-(cytidine 5'-diphospho)-2-C-methyl-D-erythritol + ADP (R05634, EC 2.7.1.148). Catalysed by 4-diphosphocytidyl-2-C-methyl-D-erythritol kinase: ipk (SPUCDC_1592).
(5) 2-Phospho-4-(cytidine 5'-diphospho)-2-C-methyl-D-erythritol <=> 2-C-Methyl-D-erythritol 2,4-cyclodiphosphate. 2-Phospho-4-(cytidine 5'-diphospho)-2-C-methyl-D-erythritol <=> 2-C-Methyl-D-erythritol 2,4-cyclodiphosphate + CMP (R05637, EC 4.6.1.12). Catalysed by 2-C-methyl-D-erythritol 2,4-cyclodiphosphate synthase: ispF (SPUCDC_2914).
(6) 2-C-Methyl-D-erythritol 2,4-cyclodiphosphate <=> 1-Hydroxy-2-methyl-2-butenyl 4-diphosphate. 2-C-Methyl-D-erythritol 2,4-cyclodiphosphate + 2 Reduced ferredoxin <=> 1-Hydroxy-2-methyl-2-butenyl 4-diphosphate + H2O + 2 Oxidized ferredoxin (R08689, EC 1.17.7.1). Catalysed by (E)-4-hydroxy-3-methylbut-2-enyl-diphosphate synthase: gcpE (SPUCDC_0356). Alternatively: 1-Hydroxy-2-methyl-2-butenyl 4-diphosphate + H2O + Oxidized flavodoxin <=> 2-C-Methyl-D-erythritol 2,4-cyclodiphosphate + Reduced flavodoxin (R10859, EC 1.17.7.3). Catalysed by (E)-4-hydroxy-3-methylbut-2-enyl-diphosphate synthase: gcpE.
(7) 1-Hydroxy-2-methyl-2-butenyl 4-diphosphate <=> Isopentenyl diphosphate. 1-Hydroxy-2-methyl-2-butenyl 4-diphosphate + 2 Reduced ferredoxin + 2 H+ <=> Isopentenyl diphosphate + 2 Oxidized ferredoxin + H2O (R05884, EC 1.17.7.4). Catalysed by 4-hydroxy-3-methylbut-2-en-1-yl diphosphate reductase: lytB (SPUCDC_0052).
(8) Isopentenyl diphosphate <=> Dimethylallyl diphosphate (R01123, EC 5.3.3.2). Catalysed by isopentenyl-diphosphate Delta-isomerase: idi (SPUCDC_3024).

[Reaction sequence 7]
(1) Chorismate <=> 4-Hydroxybenzoate. Reaction R01302 (ubiC), as in step 1 of reaction sequence 5.
(2) 4-Hydroxybenzoate + all-trans-Polyprenyl diphosphate <=> 4-Hydroxy-3-polyprenylbenzoate. Reaction R05000 (ubiA), as in step 2 of reaction sequence 5.
(3) 4-Hydroxy-3-polyprenylbenzoate <=> 2-Polyprenylphenol. Reaction R04985 (SPUCDC_3439, ubiX, SPUCDC_2905), as in step 3 of reaction sequence 5.
(4) 2-Polyprenylphenol <=> 2-Polyprenyl-6-hydroxyphenol. 2-Polyprenylphenol + Prephenate + Acceptor <=> 2-Polyprenyl-6-hydroxyphenol + Phenylpyruvate + CO2 + Reduced acceptor (R13439, EC 1.97.1.15). Catalysed by 2-(all-trans-polyprenyl)phenol 6-hydroxylase (prephenate) UbiU: yhbU (SPUCDC_3269); 2-(all-trans-polyprenyl)phenol 6-hydroxylase (prephenate) UbiV: SPUCDC_3270.
(5) 2-Polyprenyl-6-hydroxyphenol <=> 2-Polyprenyl-6-methoxyphenol. Reaction R08769 (ubiG), as in step 5 of reaction sequence 5.
(6) 2-Polyprenyl-6-methoxyphenol <=> 2-Methoxy-6-all-trans-polyprenyl-1,4-benzoquinol. 2-Polyprenyl-6-methoxyphenol + Prephenate + Acceptor <=> 2-Methoxy-6-all-trans-polyprenyl-1,4-benzoquinol + Phenylpyruvate + CO2 + Reduced acceptor (R13440, EC 1.97.1.15). Catalysed by 2-(all-trans-polyprenyl)phenol 6-hydroxylase (prephenate) UbiU: yhbU; 2-(all-trans-polyprenyl)phenol 6-hydroxylase (prephenate) UbiV: SPUCDC_3270.
(7) 2-Methoxy-6-all-trans-polyprenyl-1,4-benzoquinol <=> 5-Methoxy-2-methyl-3-(all-trans-polyprenyl)benzene-1,4-diol. Reaction R09737 (ubiE), as in step 7 of reaction sequence 5.
(8) 5-Methoxy-2-methyl-3-(all-trans-polyprenyl)benzene-1,4-diol <=> 3-Demethylubiquinol. 5-Methoxy-2-methyl-3-(all-trans-polyprenyl)benzene-1,4-diol + Prephenate + Acceptor <=> 3-Demethylubiquinol + Phenylpyruvate + CO2 + Reduced acceptor (R13441, EC 1.97.1.15). Catalysed by 2-(all-trans-polyprenyl)phenol 6-hydroxylase (prephenate) UbiU: yhbU; 2-(all-trans-polyprenyl)phenol 6-hydroxylase (prephenate) UbiV: SPUCDC_3270.
(9) 3-Demethylubiquinol <=> Ubiquinol. Reaction R12657 (ubiG), as in step 9 of reaction sequence 5.

[Reaction sequence 8]
(1) Phosphoenolpyruvate + D-Erythrose 4-phosphate <=> 2-Dehydro-3-deoxy-D-arabino-heptonate 7-phosphate. Phosphoenolpyruvate + D-Erythrose 4-phosphate + H2O <=> 2-Dehydro-3-deoxy-D-arabino-heptonate 7-phosphate + Orthophosphate (R01826, EC 2.5.1.54). Catalysed by 3-deoxy-7-phosphoheptulonate synthase: aroH (SPUCDC_1163), aroG (SPUCDC_2202), aroF (SPUCDC_2722).
(2) 2-Dehydro-3-deoxy-D-arabino-heptonate 7-phosphate <=> 3-Dehydroquinate. 2-Dehydro-3-deoxy-D-arabino-heptonate 7-phosphate <=> 3-Dehydroquinate + Orthophosphate (R03083, EC 4.2.3.4). Catalysed by 3-dehydroquinate synthase: aroB (SPUCDC_4081).
(3) 3-Dehydroquinate <=> 3-Dehydroshikimate. 3-Dehydroquinate <=> 3-Dehydroshikimate + H2O (R03084, EC 4.2.1.10). Catalysed by 3-dehydroquinate dehydratase I: aroD (SPUCDC_1176).
(4) 3-Dehydroshikimate <=> Shikimate. Shikimate + NADP+ <=> 3-Dehydroshikimate + NADPH + H+ (R02413, EC 1.1.1.25, 1.1.1.282). Catalysed by shikimate dehydrogenase: aroE (SPUCDC_4166); quinate/shikimate dehydrogenase: ydiB (SPUCDC_1177).
(5) Shikimate <=> Shikimate 3-phosphate. ATP + Shikimate <=> ADP + Shikimate 3-phosphate (R02412, EC 2.7.1.71). Catalysed by shikimate kinase: aroL (SPUCDC_2569), aroK (SPUCDC_4080).
(6) Shikimate 3-phosphate <=> 5-O-(1-Carboxyvinyl)-3-phosphoshikimate. Phosphoenolpyruvate + Shikimate 3-phosphate <=> Orthophosphate + 5-O-(1-Carboxyvinyl)-3-phosphoshikimate (R03460, EC 2.5.1.19). Catalysed by 3-phosphoshikimate 1-carboxyvinyltransferase: aroA (SPUCDC_2016).
(7) 5-O-(1-Carboxyvinyl)-3-phosphoshikimate <=> Chorismate. 5-O-(1-Carboxyvinyl)-3-phosphoshikimate <=> Chorismate + Orthophosphate (R01714, EC 4.2.3.5). Catalysed by chorismate synthase: aroC (SPUCDC_0500).

[Reaction sequence 9]
(1) Chorismate <=> Anthranilate. Chorismate + Ammonia <=> Anthranilate + Pyruvate + H2O (R00985, EC 4.1.3.27). Catalysed by anthranilate synthase component I: trpE (SPUCDC_1536); anthranilate synthase/phosphoribosyltransferase: trpD (SPUCDC_1537). Alternatively: Chorismate + L-Glutamine <=> Anthranilate + Pyruvate + L-Glutamate (R00986, EC 4.1.3.27). Catalysed by anthranilate synthase component I: trpE; anthranilate synthase/phosphoribosyltransferase: trpD.
(2) Anthranilate <=> N-(5-Phospho-D-ribosyl)anthranilate. N-(5-Phospho-D-ribosyl)anthranilate + Diphosphate <=> Anthranilate + 5-Phospho-alpha-D-ribose 1-diphosphate (R01073, EC 2.4.2.18). Catalysed by anthranilate synthase/phosphoribosyltransferase: trpD.
(3) N-(5-Phospho-D-ribosyl)anthranilate <=> 1-(2-Carboxyphenylamino)-1-deoxy-D-ribulose 5-phosphate (R03509, EC 5.3.1.24). Catalysed by indole-3-glycerol phosphate synthase / phosphoribosylanthranilate isomerase: trpC (SPUCDC_1538).
(4) 1-(2-Carboxyphenylamino)-1-deoxy-D-ribulose 5-phosphate <=> Indoleglycerol phosphate. 1-(2-Carboxyphenylamino)-1-deoxy-D-ribulose 5-phosphate <=> Indoleglycerol phosphate + CO2 + H2O (R03508, EC 4.1.1.48). Catalysed by indole-3-glycerol phosphate synthase / phosphoribosylanthranilate isomerase: trpC.
(5) Indoleglycerol phosphate <=> L-Tryptophan. L-Serine + Indoleglycerol phosphate <=> L-Tryptophan + D-Glyceraldehyde 3-phosphate + H2O (R02722, EC 4.2.1.20). Catalysed by tryptophan synthase alpha chain: trpA (SPUCDC_1540); tryptophan synthase beta chain: trpB (SPUCDC_1539).

[Reaction sequence 10]
(1) Acetyl-CoA + Oxaloacetate <=> Citrate. Citrate + CoA <=> Acetyl-CoA + H2O + Oxaloacetate (R00351, EC 2.3.3.1, 2.3.3.5). Catalysed by citrate synthase: gltA (SPUCDC_2230); 2-methylcitrate synthase: prpC (SPUCDC_2590).
(2) Citrate <=> cis-Aconitate. Citrate <=> cis-Aconitate + H2O (R01325, EC 4.2.1.3). Catalysed by aconitate hydratase 2 / 2-methylisocitrate dehydratase: acnB (SPUCDC_0171); aconitate hydratase A / 2-methylisocitrate dehydratase: acnA (SPUCDC_1523).
(3) cis-Aconitate <=> Isocitrate. Isocitrate <=> cis-Aconitate + H2O (R01900, EC 4.2.1.3). Catalysed by aconitate hydratase 2 / 2-methylisocitrate dehydratase: acnB; aconitate hydratase A / 2-methylisocitrate dehydratase: acnA.
(4) Isocitrate <=> Glyoxylate. Isocitrate <=> Succinate + Glyoxylate (R00479, EC 4.1.3.1). Catalysed by isocitrate/methylisocitrate lyase: aceA (SPUCDC_4175).
(5) Acetyl-CoA + Glyoxylate <=> (S)-Malate. (S)-Malate + CoA <=> Acetyl-CoA + H2O + Glyoxylate (R00472, EC 2.3.3.9). Catalysed by malate synthase: aceB (SPUCDC_4174).
(6) (S)-Malate <=> Oxaloacetate. (S)-Malate + NAD+ <=> Oxaloacetate + NADH + H+ (R00342, EC 1.1.1.37). Catalysed by malate dehydrogenase: mdh (SPUCDC_3355).

[Reaction sequence 11]
(1) L-Aspartate <=> 4-Phospho-L-aspartate. ATP + L-Aspartate <=> ADP + 4-Phospho-L-aspartate (R00480, EC 2.7.2.4). Catalysed by aspartate kinase: lysC (SPUCDC_4195); bifunctional aspartokinase / homoserine dehydrogenase 1: thrA (SPUCDC_0002); bifunctional aspartokinase / homoserine dehydrogenase 2: metL (SPUCDC_3546).
(2) 4-Phospho-L-aspartate <=> L-Aspartate 4-semialdehyde. L-Aspartate 4-semialdehyde + Orthophosphate + NADP+ <=> 4-Phospho-L-aspartate + NADPH + H+ (R02291, EC 1.2.1.11). Catalysed by aspartate-semialdehyde dehydrogenase: asd (SPUCDC_4026).
(3) L-Aspartate 4-semialdehyde <=> L-Homoserine. L-Homoserine + NAD+ <=> L-Aspartate 4-semialdehyde + NADH + H+ (R01773, EC 1.1.1.3). Catalysed by bifunctional aspartokinase / homoserine dehydrogenase 1: thrA; bifunctional aspartokinase / homoserine dehydrogenase 2: metL. Alternatively: L-Homoserine + NADP+ <=> L-Aspartate 4-semialdehyde + NADPH + H+ (R01775, EC 1.1.1.3). Catalysed by bifunctional aspartokinase / homoserine dehydrogenase 1: thrA; bifunctional aspartokinase / homoserine dehydrogenase 2: metL.
(4) L-Homoserine <=> O-Phospho-L-homoserine. ATP + L-Homoserine <=> ADP + O-Phospho-L-homoserine (R01771, EC 2.7.1.39). Catalysed by homoserine kinase: thrB (SPUCDC_0003).
(5) O-Phospho-L-homoserine <=> L-Threonine. O-Phospho-L-homoserine + H2O <=> L-Threonine + Orthophosphate (R01466, EC 4.2.3.1). Catalysed by threonine synthase: thrC (SPUCDC_0004).

[Reaction sequence 12]
(1) L-Valine <=> 3-Methyl-2-oxobutanoic acid. Reaction R01214 (ilvE), as in step 5 of reaction sequence 1.
(2) 3-Methyl-2-oxobutanoic acid <=> 2-Dehydropantoate. 5,10-Methylenetetrahydrofolate + 3-Methyl-2-oxobutanoic acid + H2O <=> Tetrahydrofolate + 2-Dehydropantoate (R01226, EC 2.1.2.11). Catalysed by 3-methyl-2-oxobutanoate hydroxymethyltransferase: panB (SPUCDC_0198).
(3) 2-Dehydropantoate <=> (R)-Pantoate. (R)-Pantoate + NADP+ <=> 2-Dehydropantoate + NADPH + H+ (R02472, EC 1.1.1.169). Catalysed by 2-dehydropantoate 2-reductase: SPUCDC_0300, apbA (SPUCDC_2519).
(4) New starting compound: L-Aspartate <=> beta-Alanine. L-Aspartate <=> beta-Alanine + CO2 (R00489, EC 4.1.1.11). Catalysed by aspartate 1-decarboxylase: panD (SPUCDC_0196).
(5) (R)-Pantoate + beta-Alanine <=> Pantothenate. ATP + (R)-Pantoate + beta-Alanine <=> AMP + Diphosphate + Pantothenate (R02473, EC 6.3.2.1). Catalysed by pantoate--beta-alanine ligase: panC (SPUCDC_0197).

[Reaction sequence 13]
(1) D-Glucose 1-phosphate <=> dTDP-glucose. dTTP + D-Glucose 1-phosphate <=> Diphosphate + dTDP-glucose (R02328, EC 2.7.7.24). Catalysed by glucose-1-phosphate thymidylyltransferase: rfbA (SPUCDC_0802).
(2) dTDP-glucose <=> dTDP-4-oxo-6-deoxy-D-glucose. dTDP-glucose <=> dTDP-4-oxo-6-deoxy-D-glucose + H2O (R06513, EC 4.2.1.46). Catalysed by dTDP-glucose 4,6-dehydratase: rfbB (SPUCDC_0800), rffG (SPUCDC_3490).
(3) dTDP-4-oxo-6-deoxy-D-glucose <=> dTDP-4-dehydro-beta-L-rhamnose (R06514, EC 5.1.3.13). Catalysed by dTDP-4-dehydrorhamnose 3,5-epimerase: rfbC (SPUCDC_0803).
(4) dTDP-4-dehydro-beta-L-rhamnose <=> dTDP-L-rhamnose. dTDP-L-rhamnose + NADP+ <=> dTDP-4-dehydro-beta-L-rhamnose + NADPH + H+ (R02777, EC 1.1.1.133). Catalysed by dTDP-4-dehydrorhamnose reductase: rfbD (SPUCDC_0801).

[Reaction sequence 14]
(1) Chorismate <=> Prephenate (R01715, EC 5.4.99.5). Catalysed by chorismate mutase: SPUCDC_1071; chorismate mutase / prephenate dehydratase: pheA (SPUCDC_2719); chorismate mutase / prephenate dehydrogenase: tyrA (SPUCDC_2721).
(2) Prephenate <=> Phenylpyruvate. Prephenate <=> Phenylpyruvate + H2O + CO2 (R01373, EC 4.2.1.51). Catalysed by chorismate mutase / prephenate dehydratase: pheA.
(3) Phenylpyruvate <=> L-Phenylalanine. L-Phenylalanine + 2-Oxoglutarate <=> Phenylpyruvate + L-Glutamate (R00694, EC 2.6.1.1, 2.6.1.57, 2.6.1.9). Catalysed by aspartate aminotransferase: aspC (SPUCDC_1995); histidinol-phosphate aminotransferase: hisC; aromatic-amino-acid transaminase: tyrB (SPUCDC_4225).

[Reaction sequence 15]
(1) L-Serine <=> O-Acetyl-L-serine. L-Serine + Acetyl-CoA <=> O-Acetyl-L-serine + CoA (R00586, EC 2.3.1.30). Catalysed by serine O-acetyltransferase: cysE (SPUCDC_3851).
(2) O-Acetyl-L-serine + Hydrogen sulfide <=> L-Cysteine. O-Acetyl-L-serine + Hydrogen sulfide <=> L-Cysteine + Acetate (R00897, EC 2.5.1.47). Catalysed by cysteine synthase: cysK (SPUCDC_0452), SPUCDC_2492.

[Reaction sequence 16]
(1) Dimethylallyl diphosphate + Isopentenyl diphosphate <=> Geranyl diphosphate. Dimethylallyl diphosphate + Isopentenyl diphosphate <=> Diphosphate + Geranyl diphosphate (R01658, EC 2.5.1.1). Catalysed by farnesyl diphosphate synthase: ispA (SPUCDC_2530).

This pathway is Biosynthesis of secondary metabolites - Salmonella enterica subsp. enterica serovar Gallinarum/pullorum CDC1983-67.
KEGG pathway sega01110
Class: Pathway map
